One subsystem of KBase model GCF_000019285.1, a genome-scale metabolic model of Francisella philomiragia subsp. philomiragia ATCC 25017: 18 reactions and 17 genes.
The model file names no subsystems; reactions are grouped by the subsystem or pathway that their identifiers have in BiGG, VMH, KEGG or MetaCyc, so a group may be only a fragment of its pathway.

1. ATP:shikimate 3-phosphotransferase, EC 2.7.1.71
   ATP + Shikimate <=> ADP + H+ + 3-phosphoshikimate  (cytosol)
   Genes: FPHI_RS00010

2. Phosphoenolpyruvate:3-phosphoshikimate 5-O-(1-carboxyvinyl)-transferase, EC 2.5.1.19
   Phosphoenolpyruvate + 3-phosphoshikimate <=> Phosphate + 5-O--1-Carboxyvinyl-3-phosphoshikimate  (cytosol)
   Genes: FPHI_RS07900

3. 5-O-(1-Carboxyvinyl)-3-phosphoshikimate phosphate-lyase (chorismate-forming), EC 4.2.3.5
   5-O--1-Carboxyvinyl-3-phosphoshikimate => Phosphate + Chorismate  (cytosol)
   Genes: FPHI_RS02220

4. Chorismate pyruvate-lyase (amino-accepting), EC 4.1.3.27
   L-Glutamine + Chorismate => Pyruvate + L-Glutamate + H+ + Anthranilate  (cytosol)
   Genes: FPHI_RS04300 and FPHI_RS04305

5. N-(5-Phospho-D-ribosyl)anthranilate:pyrophosphate phosphoribosyl-transferase, EC 2.4.2.18
   Anthranilate + PRPP => PPi + H+ + N-5-phosphoribosyl-anthranilate  (cytosol)
   Genes: FPHI_RS04295

6. N-(5-Phospho-beta-D-ribosyl)anthranilate ketol-isomerase, EC 5.3.1.24
   N-5-phosphoribosyl-anthranilate <=> 1-(2-carboxyphenylamino)-1-deoxyribulose 5-phosphate  (cytosol)
   Genes: FPHI_RS04280

7. 1-(2-Carboxyphenylamino)-1-deoxy-D-ribulose-5-phosphate carboxy-lyase(cyclizing), EC 4.1.1.48
   H+ + 1-(2-carboxyphenylamino)-1-deoxyribulose 5-phosphate => H2O + CO2 + Indoleglycerol phosphate  (cytosol)
   Genes: FPHI_RS04280

8. (1S,2R)-1-C-(indol-3-yl)glycerol 3-phosphate D-glyceraldehyde-3-phosphate-lyase, EC 4.1.2.8, 4.2.1.20
   Indoleglycerol phosphate <=> Glyceraldehyde3-phosphate + indol  (cytosol)
   Genes: FPHI_RS04465 and FPHI_RS04460

9. L-serine hydro-lyase (adding indole; L-tryptophan-forming), EC 4.2.1.122, 4.2.1.20
   L-Serine + indol => H2O + L-Tryptophan  (cytosol)
   Genes: FPHI_RS04465 and FPHI_RS04460

10. Chorismate pyruvatemutase, EC 5.4.99.5
   Chorismate => Prephenate  (cytosol)
   Genes: FPHI_RS02415

11. Prephenate:NAD+ oxidoreductase(decarboxylating), EC 1.3.1.12
   NAD + Prephenate => NADH + CO2 + p-hydroxyphenylpyruvate  (cytosol)
   Genes: FPHI_RS03985

12. Prephenate:NADP+ oxidoreductase(decarboxylating), EC 1.3.1.13
   NADP + Prephenate => NADPH + CO2 + p-hydroxyphenylpyruvate  (cytosol)
   Genes: FPHI_RS03985

13. prephenate hydro-lyase (decarboxylating; phenylpyruvate-forming), EC 4.2.1.51, 4.2.1.91
   H+ + Prephenate => H2O + CO2 + Phenylpyruvate  (cytosol)
   Genes: FPHI_RS00635

14. chorismate pyruvate-lyase (amino-accepting; anthranilate-forming), EC 4.1.3.27
   NH3 + Chorismate => H2O + Pyruvate + H+ + Anthranilate  (cytosol)
   Genes: FPHI_RS04300 and FPHI_RS04305

15. Shikimate:NADP+ 3-oxidoreductase, EC 1.1.1.25, 1.1.1.282
   NADP + Shikimate <=> NADPH + H+ + 3-Dehydroshikimate  (cytosol)
   Genes: FPHI_RS03865 and FPHI_RS01645

16. Phosphoenolpyruvate:D-erythrose-4-phosphate C-(1-carboxyvinyl)transferase (phosphate hydrolysing, 2-carboxy-2-oxoethyl-forming), EC 2.5.1.54, 4.1.2.15
   H2O + Phosphoenolpyruvate + D-Erythrose4-phosphate => Phosphate + DAHP  (cytosol)
   Genes: FPHI_RS09170

17. 2-Dehydro-3-deoxy-D-arabino-heptonate 7-phosphate phosphate-lyase (cyclyzing), EC 4.2.3.4
   DAHP => Phosphate + 5-Dehydroquinate  (cytosol)
   Genes: FPHI_RS09920

18. 3-Dehydroquinate hydro-lyase, EC 4.2.1.10
   5-Dehydroquinate => H2O + 3-Dehydroshikimate  (cytosol)
   Genes: FPHI_RS01370

Subsystem: Phenylalanine, tyrosine and tryptophan biosynthesis